AGORA2 Escherichia coli PCN033: Histidine metabolism
Organism: Escherichia coli PCN033
13 reactions and 10 genes.

- ATP + 5-Phospho-alpha-D-ribose 1-diphosphate -> Diphosphate + 1-(5-Phosphoribosyl)-ATP in the cytosol. ATP phosphoribosyltransferase (EC 2.4.2.17), encoded by 1001989.3.1902_1.peg.
- Water + 1-(5-Phosphoribosyl)-ATP -> proton + Diphosphate + 1-(5-Phosphoribosyl)-AMP in the cytosol. phosphoribosyl-ATP pyrophosphatase (EC 3.6.1.31), encoded by 1001989.3.1909_5_4.peg.
- Water + 1-(5-Phosphoribosyl)-AMP -> 1-(5-Phosphoribosyl)-5-[(5-phosphoribosylamino)methylideneamino]imidazole-4-carboxamide in the cytosol. phosphoribosyl-AMP cyclohydrolase (EC 3.5.4.19), encoded by 1001989.3.1909_5_4.peg.
- 1-(5-Phosphoribosyl)-5-[(5-phosphoribosylamino)methylideneamino]imidazole-4-carboxamide <-> 5-[(5-phospho-1-deoxyribulos-1-ylamino)methylideneamino]-1-(5-phosphoribosyl)imidazole-4-carboxamide in the cytosol. 1-(5-phosphoribosyl)-5-[(5-phosphoribosylamino)methylideneamino)imidazole-4-carboxamide isomerase (EC 5.3.1.16), encoded by 1001989.3.1907_6.peg.
- L-glutamine + 5-[(5-phospho-1-deoxyribulos-1-ylamino)methylideneamino]-1-(5-phosphoribosyl)imidazole-4-carboxamide -> 5-Amino-1-(5-Phospho-D-ribosyl)imidazole-4-carboxamide + D-erythro-1-(Imidazol-4-yl)glycerol 3-phosphate + L-glutamate + proton in the cytosol. Imidazole-glycerol-3-phosphate synthase (EC 2.4.2.-), encoded by 1001989.3.1906_7.peg.
- D-erythro-1-(Imidazol-4-yl)glycerol 3-phosphate -> Water + 3-(Imidazol-4-yl)-2-oxopropyl phosphate in the cytosol. imidazoleglycerol-phosphate dehydratase (EC 4.2.1.19), encoded by 1001989.3.1905_11_8.peg.
- 2-Oxoglutarate + L-Histidinol phosphate <-> L-glutamate + 3-(Imidazol-4-yl)-2-oxopropyl phosphate in the cytosol. Histidinol-phosphate aminotransferase (EC 2.6.1.9), encoded by 1001989.3.1904_9.peg.
- Water + L-Histidinol phosphate -> L-Histidinol + hydrogenphosphate in the cytosol. histidinol-phosphatase (EC 3.1.3.15), encoded by 1001989.3.1905_11_8.peg.
- Water + L-Histidinol + 2 Nicotinamide adenine dinucleotide -> 3 proton + L-histidine + 2 Nicotinamide adenine dinucleotide - reduced in the cytosol. histidinol dehydrogenase (EC 1.1.1.23), encoded by 1001989.3.1903_15.peg.
- L-histidine -> Ammonium + Urocanate in the cytosol. Histidase (EC 4.3.1.3), encoded by PPECC33_RS25925.
- L-Histidinol + Nicotinamide adenine dinucleotide <-> proton + L-Histidinal + Nicotinamide adenine dinucleotide - reduced in the cytosol. L-histidinol:NAD+ oxidoreductase, encoded by PPECC33_RS10890.
- Water + L-Histidinal + Nicotinamide adenine dinucleotide -> 2 proton + L-histidine + Nicotinamide adenine dinucleotide - reduced in the cytosol. L-histidinal:NAD+ oxidoreductase, encoded by PPECC33_RS10890.
- Water + Indole-3-acetamide -> indole-3-acetate + Ammonium in the cytosol. iad[c] amidohydrolase (EC 3.5.1.4), encoded by PPECC33_RS01295.

Genes: 1001989.3.1902_1.peg, PPECC33_RS25925, 1001989.3.1903_15.peg, PPECC33_RS10890, 1001989.3.1905_11_8.peg, 1001989.3.1904_9.peg, 1001989.3.1906_7.peg, PPECC33_RS01295, 1001989.3.1909_5_4.peg, 1001989.3.1907_6.peg